One subsystem of 1590.4735 (emmamglass/ProbioticsAndWomensHealth), a genome-scale metabolic model of Lactiplantibacillus plantarum: 30 reactions and 77 genes.
The model file names no subsystems; reactions are grouped by the subsystem or pathway that their identifiers have in BiGG, VMH, KEGG or MetaCyc, so a group may be only a fragment of its pathway.
Identifiers like lamy:B1745_05110 are KEGG genes, often of other species, which seem to stand in for this genome's matching genes.

1. Protein-N(pai)-phosphohistidine:sugar N(pai)-phosphotransferase, EC 2.7.1.69
   ALPHA-D-GLUCOSE + Protein N-pros-phosphohistidine <=> 6-O-phosphonato-alpha-D-glucopyranose + Protein histidine  (cytosol)
   Genes: lamy:B1745_05110 or lpl:lp_0884 or lpl:lp_3008 or pdm:ADU72_1251 or sagq:EP23_03045

2. Protein-N(pai)-phosphohistidine:sugar N(pai)-phosphotransferase, EC 2.7.1.69
   Salicin + Protein N-pros-phosphohistidine <=> Salicin-6P + Protein histidine  (cytosol)
   Genes: lamy:B1745_05110 or lpl:lp_0884 or cbei:LF65_00757 or lpl:lp_3008 or pdm:ADU72_1251 or sagq:EP23_03045

3. Salicin 6-phosphate glucohydrolase, EC 3.2.1.86
   Salicin-6P + H2O <=> Saligenin + beta-D-Glucose 6-phosphate  (cytosol)
   Genes: lps:LPST_C2580 or lps:LPST_C1124 or lpl:lp_3512 or lpl:lp_0440 or lps:LPST_C2961 or lpj:JDM1_2230 or lps:LPST_C2478 or lps:LPST_C0712 or lps:LPST_C2283 or lpt:zj316_0142 or lps:LPST_C2878

4. Glucokinase, EC 2.7.1.1, 2.7.1.2
   ATP + beta-D-Glucose <=> ADP + H+ + beta-D-Glucose 6-phosphate  (cytosol)
   Genes: jag:GJA_2998 or amt:Amet_4121 or vhl:BME96_16225 or ljo:LJ_0195 or care:LT85_3322 or lam:LA2_04665 or myl:C3E77_01360 or lpl:lp_1573 or sale:EPH95_14870 or pnr:AT302_01195 or bum:AXG89_10380 or mtim:DIR46_18455

5. Arbutin 6-phosphate glucohydrolase, EC 3.2.1.86
   Arbutin-6P + H2O <=> Quinol + beta-D-Glucose 6-phosphate  (cytosol)
   Genes: lps:LPST_C2580 or lps:LPST_C1124 or lpl:lp_3512 or lpl:lp_0440 or lps:LPST_C2961 or lpj:JDM1_2230 or lps:LPST_C2478 or lps:LPST_C0712 or lps:LPST_C2283 or lpt:zj316_0142 or lps:LPST_C2878

6. Glucose-6-Phosphate Isomerase, EC 5.1.3.15, 5.3.1.9
   D-glucose-6-phosphate <=> beta-D-Glucose 6-phosphate  (cytosol)
   Genes: splb:SFPGR_17730 or lps:LPST_C2061 or erd:G7062_03030

7. Glucose-6-Phosphate Isomerase, EC 5.3.1.9
   beta-D-Glucose 6-phosphate <=> D-fructose-6-phosphate  (cytosol)
   Genes: lps:LPST_C2061 or erd:G7062_03030

8. Protein-N(pai)-phosphohistidine:sugar N(pai)-phosphotransferase, EC 2.7.1.69
   Ursin + Protein N-pros-phosphohistidine <=> Arbutin-6P + Protein histidine  (cytosol)
   Genes: lamy:B1745_05110 or lpl:lp_0884 or cbei:LF65_00757 or lpl:lp_3008 or pdm:ADU72_1251 or sagq:EP23_03045

9. ATP:alpha-D-glucose 6-phosphotransferase, EC 2.7.1.1, 2.7.1.2
   ATP + ALPHA-D-GLUCOSE <=> ADP + H+ + 6-O-phosphonato-alpha-D-glucopyranose  (cytosol)
   Genes: jag:GJA_2998 or amt:Amet_4121 or vhl:BME96_16225 or ljo:LJ_0195 or care:LT85_3322 or lam:LA2_04665 or myl:C3E77_01360 or lpl:lp_1573 or sale:EPH95_14870 or pnr:AT302_01195 or bum:AXG89_10380 or mtim:DIR46_18455

10. RXN-6182, EC 5.3.1.9
   6-O-phosphonato-alpha-D-glucopyranose <=> 6-O-phosphonato-beta-D-fructofuranose  (cytosol)
   Genes: lps:LPST_C2061 or erd:G7062_03030

11. 6-phosphofructokinase, EC 2.7.1.11
   ATP + 6-O-phosphonato-beta-D-fructofuranose <=> ADP + H+ + 1,6-di-O-phosphonato-beta-D-fructofuranose  (cytosol)
   Genes: lpl:lp_1898

12. 1,6-Diphosphofructose aldolase, EC 4.1.2.13
   1,6-di-O-phosphonato-beta-D-fructofuranose <=> Glycerone-phosphate + Glyceraldehyde3-phosphate  (cytosol)
   Genes: lpl:lp_0330

13. Triosephosphate Isomerase, EC 5.3.1.1
   Glyceraldehyde3-phosphate <=> Glycerone-phosphate  (cytosol)
   Genes: lpl:lp_0791

14. 3-phosphoglyceraldehyde dehydrogenase, EC 1.2.1.12, 1.2.1.59
   NAD + Phosphate + Glyceraldehyde3-phosphate <=> NADH + H+ + 1,3-Bisphospho-D-glycerate  (cytosol)
   Genes: lpl:lp_0789

15. 3-PGK, EC 2.7.2.3
   ATP + 3-Phosphoglycerate <=> ADP + 1,3-Bisphospho-D-glycerate  (cytosol)
   Genes: lpl:lp_0790 or dsd:GD606_04755

16. (S)-Lactate:NAD+ oxidoreductase, EC 1.1.1.27
   NAD + L-Lactate <=> NADH + Pyruvate + H+  (cytosol)
   Genes: lpl:lp_0537 or lpl:lp_2349 or lpl:lp_1101 or lps:LPST_C1010 or lbk:LVISKB_1351 or lpl:lp_0350

17. pyruvate dehydrogenase E1 component alpha subunit, EC 1.2.4.1, 2.2.1.6, 4.1.1.1
   Pyruvate + TPP + H+ => 2-Hydroxyethyl-ThPP + CO2  (cytosol)
   Genes: lps:LPST_C1778 or lpl:lp_1005 or lpl:lp_2153

18. 2-(alpha-Hydroxyethyl)thiamine diphosphate:lipoamide, EC 1.2.4.1
   Lipoamide + 2-Hydroxyethyl-ThPP <=> TPP + S-Acetyldihydrolipoamide  (cytosol)
   Genes: lps:LPST_C1778 or lpl:lp_2153

19. DIHYDLIPACETRANS-RXN, EC 2.3.1.12
   Acetyl-CoA + Dihydrolipoamide <=> CoA + S-Acetyldihydrolipoamide  (cytosol)
   Genes: lpj:JDM1_1803

20. ATP:pyruvate 2-O-phosphotransferase, EC 2.7.1.40
   ADP + Phosphoenolpyruvate + H+ <=> ATP + Pyruvate  (cytosol)
   Genes: lpl:lp_1897

21. ATP:oxaloacetate carboxy-lyase (transphosphorylating), EC 4.1.1.49
   ATP + Oxaloacetate <=> ADP + CO2 + Phosphoenolpyruvate  (cytosol)
   Genes: lps:LPST_C2797

22. Gtp:Oxaloacetate Carboxy-Lyase (Adding Gtp;Phosphoenolpyruvate-Forming), EC 4.1.1.32
   Oxaloacetate + GTP <=> CO2 + GDP + Phosphoenolpyruvate  (cytosol)
   Genes: tbz:BK011_03200

23. 14-3-2-protein, EC 4.2.1.11
   2-Phospho-D-glycerate <=> H2O + Phosphoenolpyruvate  (cytosol)
   Genes: lpl:lp_0792 or lpj:JDM1_1614

24. Itp:Oxaloacetate Carboxy-Lyase (Adding Itp; Phosphoenolpyruvate-Forming), EC 4.1.1.32
   Oxaloacetate + ITP => CO2 + Phosphoenolpyruvate + IDP  (cytosol)
   Genes: tbz:BK011_03200

25. ALCOHOL-DEHYDROG-RXN, EC 1.1.1.1, 1.1.1.71
   Ethanol + NAD <=> NADH + H+ + Acetaldehyde  (cytosol)
   Genes: lpl:lp_2873 or lps:LPST_C2992 or lpj:JDM1_0292 or reh:H16_B1699 or lps:LPST_C0068 or bcz:BCE33L3221 or lps:LPST_C1323 or wei:EQG49_11970 or lros:LROSL1_0248 or btro:FJR70_10400 or lpj:JDM1_0090

26. Aldehyde Dehydrogenase, Putative (Aldh), EC 1.2.1.3, 1.2.1.5
   H2O + NAD + Acetaldehyde <=> NADH + Acetate + 2 H+  (cytosol)
   Genes: bxe:Bxe_A0172

27. Aldose 1-epimerase, EC 5.1.3.3
   D-Glucose <=> beta-D-Glucose  (cytosol)
   Genes: lpj:JDM1_0689 or synp:Syn7502_02178 or lps:LPST_C1384 or lpl:lp_3487

28. Enzyme N6-(Dihydrolipoyl)Lysine:Nad+ Oxidoreductase; Dihydrolipoyl Dehydrogenase, EC 1.8.1.4
   Dihydrolipoamide-E + NAD <=> Enzyme N6-(lipoyl)lysine + NADH + H+  (cytosol)
   Genes: lpl:lp_2151

29. 2-Phospho-D-glycerate 2,3-phosphomutase, EC 5.4.2.1, 5.4.2.11, 5.4.2.12
   3-Phosphoglycerate <=> 2-Phospho-D-glycerate  (cytosol)
   Genes: aad:TC41_1698 or lpl:lp_3170 or dpu:SU48_12415 or seqi:A6J79_07920 or lpl:lp_0597

30. Phosphoglucomutase, EC 5.4.2.2, 5.4.2.5
   Glucose-1-phosphate <=> D-glucose-6-phosphate  (cytosol)
   Genes: lps:LPST_C0594 or salx:SALLE_v1c03860

Genes: lamy:B1745_05110, lpl:lp_0884, lpl:lp_3008, pdm:ADU72_1251, sagq:EP23_03045, cbei:LF65_00757, lpl:lp_0537, lpl:lp_2349, lpl:lp_1101, lps:LPST_C1010, lbk:LVISKB_1351, lpl:lp_0350, lps:LPST_C2797, tbz:BK011_03200, jag:GJA_2998, amt:Amet_4121, vhl:BME96_16225, ljo:LJ_0195, care:LT85_3322, lam:LA2_04665, myl:C3E77_01360, lpl:lp_1573, sale:EPH95_14870, pnr:AT302_01195, bum:AXG89_10380, mtim:DIR46_18455, lps:LPST_C2580, lps:LPST_C1124, lpl:lp_3512, lpl:lp_0440, lps:LPST_C2961, lpj:JDM1_2230, lps:LPST_C2478, lps:LPST_C0712, lps:LPST_C2283, lpt:zj316_0142, lps:LPST_C2878, lpl:lp_2873, lps:LPST_C2992, lpj:JDM1_0292, reh:H16_B1699, lps:LPST_C0068, bcz:BCE33L3221, lps:LPST_C1323, wei:EQG49_11970, lros:LROSL1_0248, btro:FJR70_10400, lpj:JDM1_0090, lpj:JDM1_0689, synp:Syn7502_02178, lps:LPST_C1384, lpl:lp_3487, lpl:lp_2151, lps:LPST_C1778, lpl:lp_1005, lpl:lp_2153, aad:TC41_1698, lpl:lp_3170, dpu:SU48_12415, seqi:A6J79_07920, lpl:lp_0597, lpl:lp_0790, dsd:GD606_04755, splb:SFPGR_17730, lps:LPST_C2061, erd:G7062_03030, lpl:lp_0792, lpj:JDM1_1614, lpj:JDM1_1803, lps:LPST_C0594, salx:SALLE_v1c03860, lpl:lp_0791, bxe:Bxe_A0172, lpl:lp_0330, lpl:lp_1897, lpl:lp_0789, lpl:lp_1898

Subsystem: Glycolysis / Gluconeogenesis